# DNA replication - Pseudomonas aeruginosa LESB58
KEGG pathway pag03030
Organism: Pseudomonas aeruginosa LESB58 (Prokaryotes > Bacteria > other Gammaproteobacteria > Pseudomonas)
Projected from a reference pathway through KEGG orthologs, so not all of it need apply to this organism.
Class: Genetic Information Processing > Replication and repair

A complex network of interacting proteins and enzymes is required for DNA replication. Generally, DNA replication follows a multistep enzymatic pathway. At the DNA replication fork, a DNA helicase (DnaB or MCM complex) precedes the DNA synthetic machinery and unwinds the duplex parental DNA in cooperation with the SSB or RPA. On the leading strand, replication occurs continuously in a 5 to 3 direction, whereas on the lagging strand, DNA replication occurs discontinuously by synthesis and joining of short Okazaki fragments. In prokaryotes, the leading strand replication apparatus consists of a DNA polymerase (pol III core), a sliding clamp (beta), and a clamp loader (gamma delta complex). The DNA primase (DnaG) is needed to form RNA primers. Normally, during replication of the lagging-strand DNA template, an RNA primer is removed either by an RNase H or by the 5 to 3 exonuclease activity of DNA pol I, and the DNA ligase joins the Okazaki fragments. In eukaryotes, three DNA polymerases (alpha, delta, and epsilon) have been identified. DNA primase forms a permanent complex with DNA polymerase alpha. PCNA and RFC function as a clamp and a clamp loader. FEN 1 and RNase H1 remove the RNA from the Okazaki fragments and DNA ligase I joins the DNA.

Genes:
* PLES_18351: probable nuclease [K02342; EC 2.7.7.7]
* dnaQ (PLES_35111): DNA polymerase III, epsilon chain [K02342; EC 2.7.7.7]
* dnaE (PLES_13951): DNA polymerase III, alpha chain [K02337; EC 2.7.7.7]
* dnaX (PLES_37961): DNA polymerase subunits gamma and tau [K02343; EC 2.7.7.7]
* holB (PLES_21021): DNA polymerase III, delta prime subunit [K02341; EC 2.7.7.7]
* holA (PLES_09861): DNA polymerase III, delta subunit [K02340; EC 2.7.7.7]
* holC (PLES_11421): DNA polymerase III, chi subunit [K02339; EC 2.7.7.7]
* dnaN (PLES_00011): DNA polymerase III, beta chain [K02338; EC 2.7.7.7]
* PLES_08031: Putative DnaB-like replicative helicase [K02314; EC 5.6.2.3]
* dnaB (PLES_53171): replicative DNA helicase [K02314; EC 5.6.2.3]
* dnaG (PLES_05741): DNA primase [K02316; EC 2.7.7.101]
* ssb (PLES_06951): single-stranded DNA-binding protein [K03111]
* PLES_27021: Putative single-stranded DNA binding protein [K03111]
* rnhA (PLES_35121): ribonuclease H [K03469; EC 3.1.26.4]
* rnhB (PLES_13931): ribonuclease HII [K03470; EC 3.1.26.4]
* polA (PLES_58891): DNA polymerase I [K02335; EC 2.7.7.7]
* lig (PLES_37991): DNA ligase [K01972; EC 6.5.1.2]
